Pathway: Streptomycin biosynthesis - Rhizobium sp. WYJ-E13
KEGG pathway rhiw00521
Organism: Rhizobium sp. WYJ-E13 (Prokaryotes > Bacteria > Alphaproteobacteria > Rhizobium)
The steps and any description are KEGG's general ones. This genome's genes are matched to them by orthology.
Class: Metabolism > Biosynthesis of other secondary metabolites

## dTDP-L-Rha biosynthesis, Glc-1P => dTDP-L-Rha (module M00793, partly present)
1. D-Glucose 1-phosphate => dTDP-glucose. dTTP + D-Glucose 1-phosphate <=> Diphosphate + dTDP-glucose (R02328, EC 2.7.7.24). Catalysed by glucose-1-phosphate thymidylyltransferase: rfbA (KQ933_29220).
2. dTDP-glucose => dTDP-4-oxo-6-deoxy-D-glucose. dTDP-glucose <=> dTDP-4-oxo-6-deoxy-D-glucose + H2O (R06513, EC 4.2.1.46). Catalysed by dTDP-glucose 4,6-dehydratase: rfbB (KQ933_29115).
3. dTDP-4-oxo-6-deoxy-D-glucose <=> dTDP-4-dehydro-beta-L-rhamnose (R06514, EC 5.1.3.13). Catalysed by dTDP-4-dehydrorhamnose 3,5-epimerase: rfbC (KQ933_20985).
4. dTDP-4-dehydro-beta-L-rhamnose => dTDP-L-rhamnose. Reaction R02777. No gene is listed for this step.

## Further reactions
- D-Glucose 1-phosphate <=> D-Glucose 6-phosphate (R08639, EC 5.4.2.2). Catalysed by phosphoglucomutase: KQ933_16765.
- 1D-myo-Inositol 3-phosphate => myo-Inositol. 1D-myo-Inositol 3-phosphate + H2O <=> myo-Inositol + Orthophosphate (R01187, EC 3.1.3.25). Catalysed by myo-inositol-1(or 4)-monophosphatase: KQ933_02090, KQ933_16290, KQ933_24470, KQ933_28005, KQ933_28740.
- myo-Inositol => 2,4,6/3,5-Pentahydroxycyclohexanone. myo-Inositol + NAD+ <=> 2,4,6/3,5-Pentahydroxycyclohexanone + NADH + H+ (R01183, EC 1.1.1.18). Catalysed by myo-inositol 2-dehydrogenase / D-chiro-inositol 1-dehydrogenase: iolG (KQ933_14300).
- D-Glucose => D-Glucose 6-phosphate. ATP + D-Glucose <=> ADP + D-Glucose 6-phosphate (R00299, EC 2.7.1.2). Catalysed by glucokinase: KQ933_20490, KQ933_29775; glucokinase: KQ933_28555.
